phospholipid biosynthesis (CL(19:0cycv8c/14:0/17:0cycw7c/17:0cycw7c)) (PW001263)

Organism: Escherichia coli K-12 MG1655
Source: ECMDB

Reactions of these enzymes among the pathway's metabolites
1. Dihydroxyacetone phosphate + Hydrogen Ion + NADPH => NADP + Glycerol 3-phosphate; enzyme: Glycerol-3-phosphate dehydrogenase [NAD(P)+] (gpsA)
2. DG(19:1(9Z)/18:1(9Z)/0:0) + Hydrogen Ion + Cytidine triphosphate => Pyrophosphate + CDP-DG(19:1(9Z)/18:1(9Z)); enzyme: Phosphatidate cytidylyltransferase (cdsA)
3. CDP-DG(19:1(9Z)/18:1(9Z)) + Glycerol 3-phosphate => Hydrogen Ion + Cytidine monophosphate + PGP(18:1(9Z)/18:1(9Z)); enzyme: CDP-diacylglycerol--glycerol-3-phosphate 3-phosphatidyltransferase (pgsA)

Proteins
1-acyl-sn-glycerol-3-phosphate acyltransferase (plsC, b3018, P26647); Acyl carrier protein (acpP, b1094, P0A6A8); CDP-diacylglycerol--glycerol-3-phosphate 3-phosphatidyltransferase (pgsA, b1912, P0ABF8); CDP-diacylglycerol--serine O-phosphatidyltransferase (pssA, b2585, P23830); Cardiolipin synthase C (clsC, b1046, P75919); Glycerol-3-phosphate acyltransferase (plsB, b4041, P0A7A7); Glycerol-3-phosphate dehydrogenase [NAD(P)+] (gpsA, b3608, P0A6S7); Phosphatidate cytidylyltransferase (cdsA, b0175, P0ABG1)

Metabolites
CDP-DG(19:1(9Z)/18:1(9Z)); CL(19:0cycv8c/14:0/17:0cycw7c/17:0cycw7c); Coenzyme A; Cytidine monophosphate; Cytidine triphosphate; DG(19:1(9Z)/18:1(9Z)/0:0); Dihydroxyacetone phosphate; Ethanolamine; Glycerol 3-phosphate; Hydrogen ion; L-Serine; LPA(18:1(9Z)/0:0); NADP; NADPH; Octadecenoyl-CoA (N-C18:1CoA); PE(17:0cycw7c/17:0cycw7c); PG(19:0cycv8c/14:0(3-OH)); PGP(18:1(9Z)/18:1(9Z)); PS(19:iso/18:1(9Z)); Pyrophosphate; Stearoyl-CoA